One subsystem of iVS941_fixed (DanniD3/REI601M_lokaverkefni), a genome-scale metabolic model of an organism or community that the file does not name: 48 reactions.
The model file names no subsystems; reactions are grouped by the subsystem or pathway that their identifiers have in BiGG, VMH, KEGG or MetaCyc, so a group may be only a fragment of its pathway.

1. aspartate 1-decarboxylase, EC 4.1.1.11, 4.1.1.15
   asp-L + H+ → ala-B + CO2  (cytoplasm)

2. pantothenate synthase, EC 6.3.2.1
   ATP C10H12N5O13P3 + ala-B + (R)-Pantoate → AMP C10H12N5O7P + H+ + Diphosphate + (R)-Pantothenate  (cytoplasm)

3. pantothenate kinase, EC 2.7.1.33
   ATP C10H12N5O13P3 + (R)-Pantothenate → H+ + ADP C10H12N5O10P2 + D-4'-Phosphopantothenate  (cytoplasm)

4. phosphopantothenate-cysteine ligase, EC 6.3.2.5
   CTP C9H12N3O14P3 + D-4'-Phosphopantothenate + cys-L → H+ + Diphosphate + N-((R)-4-Phosphopantothenoyl)-L-cysteine + CMP C9H12N3O8P  (cytoplasm)

5. phosphopantothenoylcysteine decarboxylase, EC 4.1.1.36
   H+ + N-((R)-4-Phosphopantothenoyl)-L-cysteine → CO2 + Pantetheine 4'-phosphate  (cytoplasm)

6. pantetheine-phosphate adenylyltransferase, EC 2.7.7.3
   H+ + ATP C10H12N5O13P3 + Pantetheine 4'-phosphate → Diphosphate + Dephospho-CoA  (cytoplasm)

7. dephospho-CoA kinase, EC 2.7.1.24
   ATP C10H12N5O13P3 + Dephospho-CoA → H+ + ADP C10H12N5O10P2 + CoA  (cytoplasm)

8. 3-methyl-2-oxobutanoate hydroxymethyltransferase, EC 2.1.2.11
   H2O + 3-Methyl-2-oxobutanoate + 5,10-Methylenetetrahydrofolate → 2-Dehydropantoate + 5,6,7,8-Tetrahydrofolate  (cytoplasm)

9. 2-dehydropantoate 2-reductase, EC 1.1.1.169
   H+ + NADPH + 2-Dehydropantoate → NADP+ + (R)-Pantoate  (cytoplasm)

10. dihydrofolate reductase, EC 1.5.1.3
   H+ + NADPH + 7,8-Dihydrofolate ⇌ NADP+ + 5,6,7,8-Tetrahydrofolate  (cytoplasm)

11. glutathione oxidoreductase, EC 1.8.1.7
   H+ + NADPH + Oxidized glutathione ⇌ NADP+ + 2 Reduced glutathione  (cytoplasm)

12. NAD synthase nh3, EC 6.3.1.5, 6.3.5.1
   ATP C10H12N5O13P3 + Ammonium + Deamino-NAD+ → AMP C10H12N5O7P + H+ + Diphosphate + NAD+  (cytoplasm)

13. dimethylallyltranstransferase, EC 2.5.1.1
   Dimethylallyl diphosphate + Isopentenyl diphosphate → Diphosphate + Geranyl diphosphate  (cytoplasm)

14. geranyltranstransferase, EC 2.5.1.10
   Isopentenyl diphosphate + Geranyl diphosphate → Diphosphate + Farnesyl diphosphate  (cytoplasm)

15. Dihydroneopterin monophosphate dephosphorylase, EC 3.6.1, 3.6.1.-
   H2O + Dihydroneopterin monophosphate → Phosphate + Dihydroneopterin  (cytoplasm)

16. 6-hydroxymethyl-dihydropterin pyrophosphokinase, EC 2.7.6.3
   ATP C10H12N5O13P3 + 6-hydroxymethyl dihydropterin → AMP C10H12N5O7P + H+ + 6-hydroxymethyl-dihydropterin pyrophosphate  (cytoplasm)

17. dihydropteroate synthase, EC 2.5.1.15
   4-Aminobenzoate + 6-hydroxymethyl-dihydropterin pyrophosphate → Diphosphate + Dihydropteroate  (cytoplasm)

18. dihydrofolate synthase, EC 6.3.2.12, 6.3.2.17
   glu-L + ATP C10H12N5O13P3 + Dihydropteroate → H+ + Phosphate + ADP C10H12N5O10P2 + 7,8-Dihydrofolate  (cytoplasm)

19. Adenosyl cobinamide phosphate guanyltransferase, EC 2.7.7.62
   GTP C10H12N5O14P3 + H+ + Adenosyl cobinamide phosphate → Diphosphate + Adenosine-GDP-cobinamide  (cytoplasm)

20. adenosylcobyric acid synthase glutamine-hydrolysing, EC 6.3.5.10
   4 ATP C10H12N5O13P3 + 4 H2O + 4 gln-L + Adenosyl cobyrinate diamide → 4 H+ + 4 Phosphate + 4 glu-L + 4 ADP C10H12N5O10P2 + Adenosyl-cobyric acid  (cytoplasm)

21. Glutamyl-tRNA synthetase, EC 6.1.1, 6.1.1.17, 6.1.1.24
   glu-L + ATP C10H12N5O13P3 + TRNA (Glu) → AMP C10H12N5O7P + Diphosphate + L-Glutamyl-tRNA(Glu)  (cytoplasm)

22. glutamyl-tRNA reductase, EC 1.2.1.70
   H+ + NADPH + L-Glutamyl-tRNA(Glu) → NADP+ + TRNA (Glu) + L-Glutamate 1-semialdehyde  (cytoplasm)

23. biotin synthase, EC 2.8.1.6
   2 Sulfur + Dethiobiotin ⇌ Hydrogen sulfide + Biotin  (cytoplasm)

24. Cobinamide adenyltransferase, EC 2.5.1.17
   H+ + ATP C10H12N5O13P3 + Cobinamide ⇌ Inorganic triphosphate + Adenosyl cobinamide  (cytoplasm)

25. precorrin-2 C20-methyltransferase, EC 2.1.1.151
   S-Adenosyl-L-methionine + Cobalt-precorrin-2 → H+ + S-Adenosyl-L-homocysteine + Cobalt-precorrin 3  (cytoplasm)

26. precorrin-3B C17-methyltransferase, EC 2.1.1.131
   S-Adenosyl-L-methionine + Cobalt-precorrin 3 → S-Adenosyl-L-homocysteine + Cobalt-precorrin 4  (cytoplasm)

27. precorrin-6A reductase, EC 1.3.1.54
   H+ + NADPH + Cobalt-precorrin 6 → NADP+ + Cobalt-dihydro-precorrin 6  (cytoplasm)

28. 3,4-Dihydroxy-2-butanone-4-phosphate synthase, EC 4.1.99.12
   ru5p-D → H+ + Formate + 3,4-dihydroxy-2-butanone 4-phosphate  (cytoplasm)

29. riboflavin synthase, EC 2.5.1.78, 2.5.1.9
   3,4-dihydroxy-2-butanone 4-phosphate + 4-(1-D-Ribitylamino)-5-aminouracil → Phosphate + 2 H2O + 6,7-Dimethyl-8-(1-D-ribityl)lumazine  (cytoplasm)

30. riboflavin synthase, EC 2.5.1.9
   2 6,7-Dimethyl-8-(1-D-ribityl)lumazine → Riboflavin C17H20N4O6 + 4-(1-D-Ribitylamino)-5-aminouracil  (cytoplasm)

31. hydroxyethylthiazole kinase, EC 2.7.1.50
   ATP C10H12N5O13P3 + 4-Methyl-5-(2-hydroxyethyl)-thiazole → H+ + ADP C10H12N5O10P2 + 4-Methyl-5-(2-phosphoethyl)-thiazole  (cytoplasm)

32. thiamine-phosphate diphosphorylase, EC 2.5.1.3
   H+ + 4-Methyl-5-(2-phosphoethyl)-thiazole + 2-Methyl-4-amino-5-hydroxymethylpyrimidine diphosphate → Diphosphate + Thiamin monophosphate  (cytoplasm)

33. hydroxymethylpyrimidine kinase ATP, EC 2.7.1.49
   ATP C10H12N5O13P3 + 4-Amino-5-hydroxymethyl-2-methylpyrimidine → H+ + ADP C10H12N5O10P2 + 4-Amino-2-methyl-5-phosphomethylpyrimidine  (cytoplasm)

34. phosphomethylpyrimidine kinase, EC 2.7.4.7
   ATP C10H12N5O13P3 + 4-Amino-2-methyl-5-phosphomethylpyrimidine → ADP C10H12N5O10P2 + 2-Methyl-4-amino-5-hydroxymethylpyrimidine diphosphate  (cytoplasm)

35. NAD kinase, EC 2.7.1.23
   ATP C10H12N5O13P3 + NAD+ → H+ + NADP+ + ADP C10H12N5O10P2  (cytoplasm)

36. nicotinamide-nucleotide adenylyltransferase, EC 2.7.7.1, 2.7.7.18
   H+ + ATP C10H12N5O13P3 + NMN C11H14N2O8P → Diphosphate + NAD+  (cytoplasm)

37. pyrimidine phosphatase, EC 3.1.3.-, 3.1.3.104
   H2O + 5-Amino-6-(5'-phosphoribitylamino)uracil → Phosphate + 4-(1-D-Ribitylamino)-5-aminouracil  (cytoplasm)

38. porphobilinogen synthase, EC 4.2.1.24
   2 5-Amino-4-oxopentanoate → H+ + 2 H2O + Porphobilinogen  (cytoplasm)

39. hydroxymethylbilane synthase, EC 2.5.1.61, 4.3.1.8
   H2O + 4 Porphobilinogen → 4 Ammonium + Hydroxymethylbilane  (cytoplasm)

40. uroporphyrinogen-III synthase, EC 4.2.1.75
   Hydroxymethylbilane → H2O + Uroporphyrinogen III  (cytoplasm)

41. uroporphyrinogen methyltransferase, EC 2.1.1.107
   2 S-Adenosyl-L-methionine + Uroporphyrinogen III → H+ + 2 S-Adenosyl-L-homocysteine + Dihydrosirohydrochlorin  (cytoplasm)

42. sirohydrochlorin dehydrogenase NAD, EC 1.3.1.76
   NAD+ + Dihydrosirohydrochlorin → H+ + NADH + Sirohydrochlorin  (cytoplasm)

43. sirohydrochlorin ferrochetalase, EC 4.99.1.4
   Fe2+ + Sirohydrochlorin → 3 H+ + Siroheme C42H36FeN4O16  (cytoplasm)

44. quinolinate synthase, EC 2.5.1.72
   Dihydroxyacetone phosphate + Iminoaspartate → Phosphate + 2 H2O + Quinolinate  (cytoplasm)

45. nicotinate-nucleotide diphosphorylase carboxylating, EC 2.4.2.19
   2 H+ + 5-Phospho-alpha-D-ribose 1-diphosphate + Quinolinate → Diphosphate + CO2 + Nicotinate D-ribonucleotide  (cytoplasm)

46. thiazole phosphate synthesis
   ATP C10H12N5O13P3 + cys-L + tyr-L + 1-deoxy-D-xylulose 5-phosphate → AMP C10H12N5O7P + H+ + ala-L + Diphosphate + H2O + CO2 + 4-Methyl-5-(2-phosphoethyl)-thiazole + 4-Hydroxy-benzyl alcohol  (cytoplasm)

47. 8-amino-7-oxononanoate synthase, EC 2.3.1.47
   H+ + ala-L + Pimeloyl-CoA ⇌ CO2 + CoA + 8-Amino-7-oxononanoate  (cytoplasm)

48. adenosylmethionine-8-amino-7-oxononanoate transaminase, EC 2.6.1.62
   S-Adenosyl-L-methionine + 8-Amino-7-oxononanoate ⇌ S-Adenosyl-4-methylthio-2-oxobutanoate + 7,8-Diaminononanoate  (cytoplasm)

Subsystem: Cofactor and Prosthetic Group Biosynthesis